A KEGG organism pathway
Organism: Campylobacter jejuni subsp. jejuni IA3902 (Prokaryotes > Bacteria > Campylobacterota > Campylobacter)
Projected from a reference pathway through KEGG orthologs, so not all of it need apply to this organism.

Reaction sequence 1 (genes listed for only part of it)
Step 1: UDP-N-acetyl-alpha-D-glucosamine => UDP-3-O-(3-hydroxytetradecanoyl)-N-acetylglucosamine. (3R)-3-Hydroxytetradecanoyl-[acyl-carrier protein] + UDP-N-acetyl-alpha-D-glucosamine <=> Acyl-carrier protein + UDP-3-O-(3-hydroxytetradecanoyl)-N-acetylglucosamine (R04567, EC 2.3.1.129). Catalysed by UDP-N-acetylglucosamine acyltransferase: lpxA (CJSA_0251).
Step 2: UDP-3-O-(3-hydroxytetradecanoyl)-N-acetylglucosamine => UDP-3-O-(3-hydroxytetradecanoyl)-D-glucosamine. UDP-3-O-(3-hydroxytetradecanoyl)-N-acetylglucosamine + H2O <=> UDP-3-O-(3-hydroxytetradecanoyl)-D-glucosamine + Acetate (R04587, EC 3.5.1.108). Catalysed by UDP-3-O-[3-hydroxymyristoyl] N-acetylglucosamine deacetylase: lpxC (CJSA_0123).
Step 3: UDP-3-O-(3-hydroxytetradecanoyl)-D-glucosamine => UDP-2,3-bis(3-hydroxytetradecanoyl)glucosamine. UDP-3-O-(3-hydroxytetradecanoyl)-D-glucosamine + (3R)-3-Hydroxytetradecanoyl-[acyl-carrier protein] <=> UDP-2,3-bis(3-hydroxytetradecanoyl)glucosamine + Acyl-carrier protein (R04550, EC 2.3.1.191). Catalysed by UDP-3-O-[3-hydroxymyristoyl] glucosamine N-acyltransferase: lpxD (CJSA_0544).
Step 4: UDP-2,3-bis(3-hydroxytetradecanoyl)glucosamine => Lipid X. UDP-2,3-bis(3-hydroxytetradecanoyl)glucosamine + H2O <=> UMP + Lipid X (R04549, EC 3.6.1.54). Catalysed by UDP-2,3-diacylglucosamine hydrolase: CJSA_0262.
Step 5: UDP-2,3-bis(3-hydroxytetradecanoyl)glucosamine + Lipid X => Lipid A disaccharide. UDP-2,3-bis(3-hydroxytetradecanoyl)glucosamine + Lipid X <=> UDP + Lipid A disaccharide (R04606, EC 2.4.1.182). Catalysed by lipid-A-disaccharide synthase: lpxB (CJSA_0264).
Step 6: Lipid A disaccharide => 2,3,2'3'-Tetrakis(3-hydroxytetradecanoyl)-D-glucosaminyl-1,6-beta-D-glucosamine 1,4'-bisphosphate. ATP + Lipid A disaccharide <=> ADP + 2,3,2'3'-Tetrakis(3-hydroxytetradecanoyl)-D-glucosaminyl-1,6-beta-D-glucosamine 1,4'-bisphosphate (R04657, EC 2.7.1.130). Catalysed by tetraacyldisaccharide 4'-kinase: lpxK (CJSA_0767).
Step 7: 2,3,2'3'-Tetrakis(3-hydroxytetradecanoyl)-D-glucosaminyl-1,6-beta-D-glucosamine 1,4'-bisphosphate => 3-Deoxy-D-manno-octulosonyl-lipid IV(A). 2,3,2'3'-Tetrakis(3-hydroxytetradecanoyl)-D-glucosaminyl-1,6-beta-D-glucosamine 1,4'-bisphosphate + CMP-3-deoxy-D-manno-octulosonate <=> 3-Deoxy-D-manno-octulosonyl-lipid IV(A) + CMP (R04658, EC 2.4.99.12). Catalysed by 3-deoxy-D-manno-octulosonic-acid transferase: kdtA (CJSA_0671).
Step 8: 3-Deoxy-D-manno-octulosonyl-lipid IV(A) => KDO2-lipid IVA. 3-Deoxy-D-manno-octulosonyl-lipid IV(A) + CMP-3-deoxy-D-manno-octulosonate <=> KDO2-lipid IVA + CMP (R05074, EC 2.4.99.13). Catalysed by 3-deoxy-D-manno-octulosonic-acid transferase: kdtA.
Step 9: KDO2-lipid IVA => Lauroyl-KDO2-lipid IV(A). Dodecanoyl-[acyl-carrier protein] + KDO2-lipid IVA <=> Lauroyl-KDO2-lipid IV(A) + Acyl-carrier protein (R05146, EC 2.3.1.241). Catalysed by Kdo2-lipid IVA lauroyltransferase/acyltransferase: htrB (CJSA_1076).
Step 10: Lauroyl-KDO2-lipid IV(A) => KDO2-lipid A. Reaction R05075. No gene is listed for this step.

Further reactions
- 1-Dephospho-KDO2-lipid A => 1-PEtN-KDO2-lipid A. Phosphatidylethanolamine + 1-Dephospho-KDO2-lipid A <=> Diacylglycerol + 1-PEtN-KDO2-lipid A (R12202, EC 2.7.8.43). Catalysed by lipid A ethanolaminephosphotransferase: CJSA_0233.
- KDO2-lipid A => KDO2-lipid A 1-(2-aminoethyl diphosphate). Phosphatidylethanolamine + KDO2-lipid A <=> Diacylglycerol + KDO2-lipid A 1-(2-aminoethyl diphosphate) (R11555, EC 2.7.8.43). Catalysed by lipid A ethanolaminephosphotransferase: CJSA_0233.
- KDO2-lipid A 1-(2-aminoethyl diphosphate) => KDO2-lipid A 1,4'-bis(2-aminoethyl diphosphate). Phosphatidylethanolamine + KDO2-lipid A 1-(2-aminoethyl diphosphate) <=> Diacylglycerol + KDO2-lipid A 1,4'-bis(2-aminoethyl diphosphate) (R11557, EC 2.7.8.43). Catalysed by lipid A ethanolaminephosphotransferase: CJSA_0233.
- D-Arabinose 5-phosphate => 3-Deoxy-D-manno-octulosonate 8-phosphate. 3-Deoxy-D-manno-octulosonate 8-phosphate + Orthophosphate <=> Phosphoenolpyruvate + D-Arabinose 5-phosphate + H2O (R03254, EC 2.5.1.55). Catalysed by 2-dehydro-3-deoxyphosphooctonate aldolase (KDO 8-P synthase): kdsA (CJSA_0357).
- 3-Deoxy-D-manno-octulosonate 8-phosphate => 3-Deoxy-D-manno-octulosonate. 3-Deoxy-D-manno-octulosonate 8-phosphate + H2O <=> 3-Deoxy-D-manno-octulosonate + Orthophosphate (R03350, EC 3.1.3.45). Catalysed by 3-deoxy-D-manno-octulosonate 8-phosphate phosphatase (KDO 8-P phosphatase): CJSA_0614.
- 3-Deoxy-D-manno-octulosonate => CMP-3-deoxy-D-manno-octulosonate. CTP + 3-Deoxy-D-manno-octulosonate <=> Diphosphate + CMP-3-deoxy-D-manno-octulosonate (R03351, EC 2.7.7.38). Catalysed by 3-deoxy-manno-octulosonate cytidylyltransferase (CMP-KDO synthetase): kdsB (CJSA_0769).
- Sedoheptulose 7-phosphate <=> D-glycero-beta-D-manno-Heptose 7-phosphate (R05645, EC 5.3.1.28). Catalysed by D-sedoheptulose 7-phosphate isomerase: gmhA (CJSA_1089).
- D-glycero-beta-D-manno-Heptose 7-phosphate => D-glycero-beta-D-manno-Heptose 1,7-bisphosphate. ATP + D-glycero-beta-D-manno-Heptose 7-phosphate <=> ADP + D-glycero-beta-D-manno-Heptose 1,7-bisphosphate (R05646, EC 2.7.1.167). Catalysed by D-beta-D-heptose 7-phosphate kinase / D-beta-D-heptose 1-phosphate adenosyltransferase: hldE (CJSA_1090).
- D-glycero-beta-D-manno-Heptose 1,7-bisphosphate => D-glycero-beta-D-manno-Heptose 1-phosphate. D-glycero-beta-D-manno-Heptose 1,7-bisphosphate + H2O <=> D-glycero-beta-D-manno-Heptose 1-phosphate + Orthophosphate (R05647, EC 3.1.3.82). Catalysed by D-glycero-D-manno-heptose 1,7-bisphosphate phosphatase: gmhB (CJSA_1092).
- D-glycero-beta-D-manno-Heptose 1-phosphate => ADP-D-glycero-beta-D-manno-heptose. ATP + D-glycero-beta-D-manno-Heptose 1-phosphate <=> Diphosphate + ADP-D-glycero-beta-D-manno-heptose (R05644, EC 2.7.7.70). Catalysed by D-beta-D-heptose 7-phosphate kinase / D-beta-D-heptose 1-phosphate adenosyltransferase: hldE.
- ADP-D-glycero-beta-D-manno-heptose <=> ADP-L-glycero-beta-D-manno-heptose (R05176, EC 5.1.3.20). Catalysed by ADP-L-glycero-D-manno-heptose 6-epimerase: hldD (CJSA_1091).
- Sedoheptulose 7-phosphate <=> D-glycero-alpha-D-manno-Heptose 7-phosphate (R09769, EC 5.3.1.28). Catalysed by D-sedoheptulose 7-phosphate isomerase: gmhA.
- D-glycero-alpha-D-manno-Heptose 1,7-bisphosphate => D-glycero-alpha-D-manno-Heptose 1-phosphate. D-glycero-alpha-D-manno-Heptose 1,7-bisphosphate + H2O <=> D-glycero-alpha-D-manno-Heptose 1-phosphate + Orthophosphate (R09771, EC 3.1.3.83). Catalysed by D-glycero-D-manno-heptose 1,7-bisphosphate phosphatase: gmhB.
- Octadecanoyl-[acyl-carrier protein] + H. pylori KDO2-lipid IVA <=> Stearoyl-KDO2-lipid IVA + Acyl-carrier protein (R12193, EC 2.3.1.-). Catalysed by Kdo2-lipid IVA lauroyltransferase/acyltransferase: htrB.
- D-Arabinose 5-phosphate <=> D-Ribulose 5-phosphate (R01530, EC 5.3.1.13). Catalysed by arabinose-5-phosphate isomerase: kpsF (CJSA_1368).
- 3-Deoxy-D-manno-octulosonyl-lipid IV(A) + CMP-3-deoxy-D-manno-octulosonate <=> Di[3-deoxy-D-manno-octulosonyl]-lipid IV(A) + CMP (R06285, EC 2.4.99.13). Catalysed by 3-deoxy-D-manno-octulosonic-acid transferase: kdtA.

Other genes on the map
- waaC (CJSA_1075): lipopolysaccharide heptosyltransferase I [K02841; EC 2.4.99.23]
- waaF (CJSA_1088): heptosyltransferase II [K02843; EC 2.4.99.24]

The pathway described above: Lipopolysaccharide biosynthesis - Campylobacter jejuni subsp. jejuni IA3902
KEGG pathway cji00540
Class: Metabolism > Glycan biosynthesis and metabolism
